One subsystem of Arnold2014_WT_cold_Loopless_Cyclic_Nmin (HAHerrmann/FluxSamplingCol0Fum2), a genome-scale metabolic model of Arabidopsis thaliana: 3 reactions and 10 genes.

1. Suc synthase, EC 2.4.1.13
   Uridine diphosphate + Sucrose ⇌ UDP-Glucose + Fructose  (cytosol)
   Genes: 4*(SUS1 [AT5G20830] or SUS2 [AT5G49190] or SUS4 [AT3G43190])

2. Fructokinase, EC 2.7.1.4
   Fructose + ATP → ADP + H+, proton + Fructose 6-phosphate  (cytosol)
   Genes: FLN1 [AT3G54090] or HXK2 [AT2G19860] or AT2G31390 or AT3G59480 Closed in the default model.

3. Fructofuranosidase, EC 3.2.1.26
   H2O, water + Sucrose → Glucose + Fructose  (cytosol)
   Genes: CINV1 [AT1G35580] or CINV2 [AT4G09510] Closed in the default model.

Subsystem: sucrose degradation